Fructose and mannose metabolism in Eubacterium siraeum DSM 15702
Subsystem of AGORA 1.03 Eubacterium siraeum DSM 15702, a genome-scale metabolic model of Eubacterium siraeum DSM 15702. It holds 7 reactions and 6 genes.

1. D-Fructose 1-Phosphate D-Glyceraldehyde-3-Phosphate-Lyase, EC 4.1.2.13
   D-Fructose 1-phosphate <=> Dihydroxyacetone phosphate + D-Glyceraldehyde  (cytosol)
   Genes: 428128.7.peg.982

2. L-fuculose 1-phosphate aldolase, EC 4.1.2.17
   L-Fuculose 1-phosphate <=> Dihydroxyacetone phosphate + (S)-lactaldehyde  (cytosol)
   Genes: 428128.7.peg.1221

3. L-fucose isomerase, EC 5.3.1.3
   L-fucose <=> L-fuculose  (cytosol)
   Genes: 428128.7.peg.1218

4. L-fuculokinase, EC 2.7.1.51
   ATP + L-fuculose => ADP + L-Fuculose 1-phosphate + proton  (cytosol)
   Genes: 428128.7.peg.1219

5. Hexokinase (D-Fructose:ATP), EC 2.7.1.1, 2.7.1.4
   ATP + D-Fructose => ADP + D-Fructose 6-phosphate + proton  (cytosol)

6. Mannose-6-Phosphate Isomerase, EC 5.3.1.8
   D-Mannose 6-phosphate <=> D-Fructose 6-phosphate  (cytosol)
   Genes: 428128.7.peg.476

7. Phosphomannomutase, EC 5.4.2.8
   D-Mannose 1-phosphate <=> D-Mannose 6-phosphate  (cytosol)
   Genes: 428128.7.peg.230